Pathway: Metabolic pathways - Neisseria arctica (part 5 of 6)
KEGG pathway naw01100
Organism: Neisseria arctica (Prokaryotes > Bacteria > Betaproteobacteria > Neisseria)
Derived from the reference map by orthology, which does not show that the pathway is active here.

Further reactions
  (S)-1-Pyrroline-5-carboxylate <=> L-Proline. L-Proline + NAD+ <=> (S)-1-Pyrroline-5-carboxylate + NADH + H+ (R01248, EC 1.5.1.2). Catalysed by pyrroline-5-carboxylate reductase: proC.
  3-(Methylthio)propanoyl-CoA <=> 3-(Methylthio)acryloyl-CoA. 3-(Methylthio)propanoyl-CoA + Acceptor <=> 3-(Methylthio)acryloyl-CoA + Reduced acceptor (R11130, EC 1.3.99.41). Catalysed by 3-(methylsulfanyl)propanoyl-CoA dehydrogenase: LVJ86_00975.
  Prephenate <=> L-Arogenate. Oxaloacetate + L-Arogenate <=> L-Aspartate + Prephenate (R01731, EC 2.6.1.57). Catalysed by aromatic-amino-acid transaminase: LVJ86_08130.
  L-Ornithine <=> D-Ornithine (R00672, EC 5.1.1.10). Catalysed by amino-acid racemase: LVJ86_09160; amino-acid racemase: alr.
  L-Arogenate <=> L-Phenylalanine. L-Arogenate <=> L-Phenylalanine + H2O + CO2 (R00691, EC 4.2.1.51). Catalysed by chorismate mutase / prephenate dehydratase: pheA.
  UDP-2-acetamido-4-amino-2,4,6-trideoxy-alpha-D-glucose <=> UDP-N,N'-diacetylbacillosamine. UDP-2-acetamido-4-amino-2,4,6-trideoxy-alpha-D-glucose + Acetyl-CoA <=> UDP-N,N'-diacetylbacillosamine + CoA (R10099, EC 2.3.1.203). Catalysed by UDP-N-acetylbacillosamine N-acetyltransferase: LVJ86_05665.
  L-Ornithine <=> Putrescine. L-Ornithine <=> Putrescine + CO2 (R00670, EC 4.1.1.17). Catalysed by ornithine decarboxylase: speC (LVJ86_04115).
  Nitrate <=> Nitrite. Nitrate + Hydroquinone <=> Nitrite + Quinone + H2O (R09497, EC 1.7.5.1). Catalysed by nitrate reductase / nitrite oxidoreductase, alpha subunit: LVJ86_03965; nitrate reductase / nitrite oxidoreductase, beta subunit: narH; nitrate reductase gamma subunit: narI.
  D-Glucose 1-phosphate <=> D-Glucose 6-phosphate (R08639, EC 5.4.2.2). Catalysed by phosphomannomutase / phosphoglucomutase: LVJ86_03570.
  Hexadecanoic acid <=> Palmitoyl-CoA. ATP + Hexadecanoic acid + CoA <=> AMP + Palmitoyl-CoA + Diphosphate (R01280, EC 6.2.1.3). Catalysed by long-chain-fatty-acid---CoA ligase: LVJ86_03680, LVJ86_07595.
  Ubiquinone + NADH + H+ => Ubiquinol + NAD+. Ubiquinone + NADH + H+ + 4 H+ <=> Ubiquinol + NAD+ + 4 H+ (R11945, EC 7.1.1.2). Catalysed by NADH-quinone oxidoreductase subunit A: LVJ86_10395; NADH-quinone oxidoreductase subunit B: LVJ86_10390; NADH-quinone oxidoreductase subunit C: LVJ86_10385; NADH-quinone oxidoreductase subunit D: LVJ86_10380; NADH-quinone oxidoreductase subunit E: nuoE (LVJ86_10375); NADH-quinone oxidoreductase subunit F: nuoF (LVJ86_10365); NADH-quinone oxidoreductase subunit G: nuoG (LVJ86_10360); NADH-quinone oxidoreductase subunit H: nuoH (LVJ86_10355); NADH-quinone oxidoreductase subunit I: nuoI (LVJ86_10350); NADH-quinone oxidoreductase subunit J: LVJ86_10345; NADH-quinone oxidoreductase subunit K: nuoK (LVJ86_10340); NADH-quinone oxidoreductase subunit L: nuoL (LVJ86_10335); NADH-quinone oxidoreductase subunit M: LVJ86_10330; NADH-quinone oxidoreductase subunit N: nuoN (LVJ86_10325).
  D-Ribose 5-phosphate <=> 5-Phospho-alpha-D-ribose 1-diphosphate. ATP + D-Ribose 5-phosphate <=> AMP + 5-Phospho-alpha-D-ribose 1-diphosphate (R01049, EC 2.7.6.1). Catalysed by ribose-phosphate pyrophosphokinase: LVJ86_08200.
  2-Oxoadipate <=> Glutaryl-CoA. 2-Oxoadipate + CoA + NAD+ <=> Glutaryl-CoA + CO2 + NADH + H+ (R01933, EC 1.2.1.-). Catalysed by dihydrolipoyl dehydrogenase: LVJ86_02675, lpdA; 2-oxoglutarate dehydrogenase E2 component (dihydrolipoamide succinyltransferase): odhB.
  Malonyl-[acyl-carrier protein] + Hexadecanoyl-[acp] <=> 3-Oxostearoyl-[acp]. Hexadecanoyl-[acp] + Malonyl-[acyl-carrier protein] <=> 3-Oxostearoyl-[acp] + Acyl-carrier protein + CO2 (R07762, EC 2.3.1.179, 2.3.1.41). Catalysed by 3-oxoacyl-[acyl-carrier-protein] synthase I: LVJ86_06900; 3-oxoacyl-[acyl-carrier-protein] synthase II: fabF, LVJ86_06885.
  3-Oxostearoyl-[acp] <=> (3R)-3-Hydroxyoctadecanoyl-[acyl-carrier protein]. 3-Oxostearoyl-[acp] + NADPH + H+ <=> (3R)-3-Hydroxyoctadecanoyl-[acyl-carrier protein] + NADP+ (R07763, EC 1.1.1.100). Catalysed by 3-oxoacyl-[acyl-carrier protein] reductase: fabG.
  (3R)-3-Hydroxyoctadecanoyl-[acyl-carrier protein] <=> (2E)-Octadecenoyl-[acp]. (3R)-3-Hydroxyoctadecanoyl-[acyl-carrier protein] <=> (2E)-Octadecenoyl-[acp] + H2O (R07764, EC 2.3.1.-, 4.2.1.-). Catalysed by 3-hydroxyacyl-[acyl-carrier-protein] dehydratase: fabZ.
  (2E)-Octadecenoyl-[acp] <=> Octadecanoyl-[acyl-carrier protein]. (2E)-Octadecenoyl-[acp] + NADH + H+ <=> Octadecanoyl-[acyl-carrier protein] + NAD+ (R07765, EC 1.3.1.9). Catalysed by enoyl-[acyl-carrier protein] reductase I: fabI.
  Retinol <=> Retinal. Retinol + NAD+ <=> Retinal + NADH + H+ (R02124, EC 1.1.1.1). Catalysed by S-(hydroxymethyl)glutathione dehydrogenase / alcohol dehydrogenase: LVJ86_07880; alcohol dehydrogenase, propanol-preferring: adhP (LVJ86_04160).
  CoA <=> Acyl-carrier protein. CoA + Apo-[acyl-carrier protein] <=> Adenosine 3',5'-bisphosphate + Acyl-carrier protein (R01625, EC 2.7.8.7, 2.7.8.-). Catalysed by holo-[acyl-carrier protein] synthase: acpS (LVJ86_06465); 4'-phosphopantetheinyl transferase: LVJ86_06880.
  3-Oxopropanoate <=> beta-Alanine. beta-Alanine + 2-Oxoglutarate <=> 3-Oxopropanoate + L-Glutamate (R00908, EC 2.6.1.19). Catalysed by 4-aminobutyrate aminotransferase: gabT.
  Propanoyl-CoA <=> Propanoyl phosphate. Propanoyl-CoA + Orthophosphate <=> Propanoyl phosphate + CoA (R00921, EC 2.3.1.8). Catalysed by phosphate acetyltransferase: pta.
  Propanoyl-CoA <=> 2-Methylacetoacetyl-CoA. Propanoyl-CoA + Acetyl-CoA <=> CoA + 2-Methylacetoacetyl-CoA (R00927, EC 2.3.1.16). Catalysed by acetyl-CoA acyltransferase: LVJ86_01410.
  L-Glutamate <=> L-Glutamine. L-Glutamine + H2O <=> L-Glutamate + Ammonia (R00256, EC 6.3.5.5). Catalysed by carbamoyl-phosphate synthase large subunit: LVJ86_01495, carB; carbamoyl-phosphate synthase small subunit: carA.
  L-Glutamate <=> D-Glutamate (R00260, EC 5.1.1.3). Catalysed by glutamate racemase: murI (LVJ86_05020).
  2-Oxoglutarate <=> L-Glutamate. 2 L-Glutamate + NADP+ <=> L-Glutamine + 2-Oxoglutarate + NADPH + H+ (R00114, EC 1.4.1.13). Catalysed by glutamate synthase (NADPH) large chain: gltB; glutamate synthase (NADPH) small chain: LVJ86_04140.
  L-Glutamate <=> (S)-1-Pyrroline-5-carboxylate. (S)-1-Pyrroline-5-carboxylate + NAD+ + 2 H2O <=> L-Glutamate + NADH + H+ (R00707, EC 1.2.1.88). Catalysed by RHH-type transcriptional regulator, proline utilization regulon repressor / proline dehydrogenase / delta 1-pyrroline-5-carboxylate dehydrogenase: putA.
  (4R)-4-Hydroxy-2-oxoglutarate <=> L-erythro-4-Hydroxyglutamate. L-erythro-4-Hydroxyglutamate + 2-Oxoglutarate <=> (4R)-4-Hydroxy-2-oxoglutarate + L-Glutamate (R05052, EC 2.6.1.1). Catalysed by aspartate aminotransferase: LVJ86_06615.
  L-erythro-4-Hydroxyglutamate <=> L-1-Pyrroline-3-hydroxy-5-carboxylate. L-1-Pyrroline-3-hydroxy-5-carboxylate + NAD+ + 2 H2O <=> L-erythro-4-Hydroxyglutamate + NADH + H+ (R04444, EC 1.2.1.88). Catalysed by RHH-type transcriptional regulator, proline utilization regulon repressor / proline dehydrogenase / delta 1-pyrroline-5-carboxylate dehydrogenase: putA.
  L-erythro-4-Hydroxyglutamate <=> L-1-Pyrroline-3-hydroxy-5-carboxylate. L-1-Pyrroline-3-hydroxy-5-carboxylate + NADP+ + 2 H2O <=> L-erythro-4-Hydroxyglutamate + NADPH + H+ (R04445, EC 1.2.1.88). Catalysed by RHH-type transcriptional regulator, proline utilization regulon repressor / proline dehydrogenase / delta 1-pyrroline-5-carboxylate dehydrogenase: putA.
  L-erythro-4-Hydroxyglutamate <=> L-4-Hydroxyglutamate semialdehyde. L-erythro-4-Hydroxyglutamate + NADH + H+ <=> L-4-Hydroxyglutamate semialdehyde + NAD+ + H2O (R05051, EC 1.2.1.88). Catalysed by RHH-type transcriptional regulator, proline utilization regulon repressor / proline dehydrogenase / delta 1-pyrroline-5-carboxylate dehydrogenase: putA.
  Glyoxylate <=> Glycolate. Glycolate + Acceptor <=> Glyoxylate + Reduced acceptor (R00476, EC 1.1.99.14). Catalysed by glycolate dehydrogenase FAD-linked subunit: LVJ86_08275; glycolate dehydrogenase FAD-binding subunit: glcE; glycolate dehydrogenase iron-sulfur subunit: glcF.
  Glycine <=> L-Threonine. L-Threonine <=> Glycine + Acetaldehyde (R00751, EC 4.1.2.48). Catalysed by threonine aldolase: LVJ86_05675.
  Pyruvate <=> (S)-Lactate. (S)-Lactate + 2 Ferricytochrome c <=> Pyruvate + 2 Ferrocytochrome c + 2 H+ (R00196, EC 1.1.2.3). Catalysed by L-lactate dehydrogenase (cytochrome): LVJ86_05050.
  Acetaldehyde <=> Acetate. Acetaldehyde + NAD+ + H2O <=> Acetate + NADH + H+ (R00710, EC 1.2.1.3). Catalysed by aldehyde dehydrogenase (NAD+): LVJ86_09255.
  alpha-D-Ribose 1,2-cyclic phosphate 5-phosphate <=> D-Ribose 1,5-bisphosphate. alpha-D-Ribose 1,2-cyclic phosphate 5-phosphate + H2O <=> D-Ribose 1,5-bisphosphate (R10205, EC 3.1.4.55). Catalysed by phosphoribosyl 1,2-cyclic phosphate phosphodiesterase: LVJ86_03880.
  (R)-Lactate <=> Methylglyoxal. (R)-Lactate <=> Methylglyoxal + H2O (R09796, EC 4.2.1.130). Catalysed by D-lactate dehydratase / protein deglycase: hchA (LVJ86_08340).
  Pyruvate <=> Acetyl-CoA. Pyruvate + CoA + NAD+ <=> Acetyl-CoA + CO2 + NADH + H+ (R00209, EC 1.2.1.104). Catalysed by pyruvate dehydrogenase E1 component: aceE (LVJ86_05110); dihydrolipoyl dehydrogenase: LVJ86_02675, lpdA; pyruvate dehydrogenase E2 component (dihydrolipoyllysine-residue acetyltransferase): aceF (LVJ86_05115).
  Pyruvate <=> Acetyl-CoA. Acetyl-CoA + Formate <=> CoA + Pyruvate (R00212, EC 2.3.1.54). Catalysed by formate C-acetyltransferase: pflB (LVJ86_07180).
  Pyruvate <=> (S)-Lactate. (S)-Lactate + NAD+ <=> Pyruvate + NADH + H+ (R00703, EC 1.1.1.27). Catalysed by L-lactate dehydrogenase: LVJ86_10640.
  L-Cysteate <=> 3-Sulfopyruvate. L-Cysteate + 2-Oxoglutarate <=> 3-Sulfopyruvate + L-Glutamate (R02433, EC 2.6.1.1). Catalysed by aspartate aminotransferase: LVJ86_06615.
  D-Alanine <=> D-Alanyl-D-alanine. ATP + 2 D-Alanine <=> ADP + Orthophosphate + D-Alanyl-D-alanine (R01150, EC 6.3.2.4). Catalysed by D-alanine-D-alanine ligase: LVJ86_09720.
  L-Cysteine <=> D-Cysteine (R00903, EC 5.1.1.10). Catalysed by amino-acid racemase: LVJ86_09160; amino-acid racemase: alr.
  3-Sulfinylpyruvate <=> 3-Sulfino-L-alanine. 3-Sulfino-L-alanine + 2-Oxoglutarate <=> 3-Sulfinylpyruvate + L-Glutamate (R02619, EC 2.6.1.1). Catalysed by aspartate aminotransferase: LVJ86_06615.
  L-Cysteine + [Enzyme]-cysteine <=> [Enzyme]-S-sulfanylcysteine. [Enzyme]-cysteine + L-Cysteine <=> [Enzyme]-S-sulfanylcysteine + L-Alanine (R07460, EC 2.8.1.7). Catalysed by cysteine desulfurase: LVJ86_04845.
  Mercaptopyruvate <=> L-Cysteine. L-Cysteine + 2-Oxoglutarate <=> Mercaptopyruvate + Glutamate (R00896, EC 2.6.1.1). Catalysed by aspartate aminotransferase: LVJ86_06615.
  Phosphoenolpyruvate <=> Pyruvate. Nucleoside triphosphate + Pyruvate <=> NDP + Phosphoenolpyruvate (R02320, EC 2.7.1.40). Catalysed by pyruvate kinase: pyk.
  Glyoxylate <=> Glycolate. Glycolate + NAD+ <=> Glyoxylate + NADH + H+ (R00717, EC 1.1.1.29). Catalysed by glycerate dehydrogenase: LVJ86_10915.
  2-Oxoglutarate <=> Succinyl-CoA. 2-Oxoglutarate + CoA + NAD+ <=> Succinyl-CoA + CO2 + NADH + H+ (R08549, EC 1.2.1.105). Catalysed by 2-oxoglutarate dehydrogenase E1 component: LVJ86_04080; dihydrolipoyl dehydrogenase: LVJ86_02675, lpdA; 2-oxoglutarate dehydrogenase E2 component (dihydrolipoamide succinyltransferase): odhB.
  L-Glutamine <=> D-Glutamine (R00579, EC 5.1.1.10). Catalysed by amino-acid racemase: LVJ86_09160; amino-acid racemase: alr.
  5'-S-Methyl-5'-thioinosine <=> S-Methyl-5-thio-D-ribose 1-phosphate. 5'-S-Methyl-5'-thioinosine + Orthophosphate <=> Hypoxanthine + S-Methyl-5-thio-D-ribose 1-phosphate (R09668, EC 2.4.2.44). Catalysed by 5'-methylthioinosine phosphorylase: LVJ86_03010.
  (S)-Methylmalonate semialdehyde <=> Methylmalonate. (S)-Methylmalonate semialdehyde + NAD+ + H2O <=> Methylmalonate + NADH + H+ (R03869, EC 1.2.1.3). Catalysed by aldehyde dehydrogenase (NAD+): LVJ86_09255.
  (9Z,12Z,15Z)-Octadecatrienoic acid <=> Phosphatidylcholine. Phosphatidylcholine + H2O <=> 1-Acyl-sn-glycero-3-phosphocholine + (9Z,12Z,15Z)-Octadecatrienoic acid (R07859, EC 3.1.1.4). Catalysed by phospholipase A1/A2: LVJ86_06990.
  (9Z,12Z,15Z)-Octadecatrienoic acid <=> Phosphatidylcholine. Phosphatidylcholine + H2O <=> 2-Acyl-sn-glycero-3-phosphocholine + (9Z,12Z,15Z)-Octadecatrienoic acid (R07860, EC 3.1.1.32). Catalysed by phospholipase A1/A2: LVJ86_06990.
  D-Phenylalanine <=> Phenylpyruvate. D-Phenylalanine + H2O + Quinone <=> Phenylpyruvate + Ammonia + Hydroquinone (R01374, EC 1.4.5.1). Catalysed by D-amino-acid dehydrogenase: LVJ86_07720.
  2-Phenylacetamide <=> Phenylacetic acid. 2-Phenylacetamide + H2O <=> Phenylacetic acid + Ammonia (R02540, EC 3.5.1.4). Catalysed by amidase: LVJ86_08715.
  4-Hydroxyphenylacetate <=> 3,4-Dihydroxyphenylacetate. 4-Hydroxyphenylacetate + Oxygen + NADH + H+ <=> 3,4-Dihydroxyphenylacetate + NAD+ + H2O (R02698, EC 1.14.14.9). Catalysed by flavin reductase (NADH): hpaC.
  GTP <=> Guanosine 3'-diphosphate 5'-triphosphate. ATP + GTP <=> AMP + Guanosine 3'-diphosphate 5'-triphosphate (R00429, EC 2.7.6.5). Catalysed by GTP pyrophosphokinase: LVJ86_07485; GTP diphosphokinase / guanosine-3',5'-bis(diphosphate) 3'-diphosphatase: LVJ86_07355.
  Guanosine 3'-diphosphate 5'-triphosphate <=> Guanosine 3',5'-bis(diphosphate). Guanosine 3'-diphosphate 5'-triphosphate + H2O <=> Guanosine 3',5'-bis(diphosphate) + Orthophosphate (R03409, EC 3.6.1.11, 3.6.1.40). Catalysed by exopolyphosphatase / guanosine-5'-triphosphate,3'-diphosphate pyrophosphatase: ppx (LVJ86_06260).
  Guanosine 3',5'-bis(diphosphate) <=> GDP. Guanosine 3',5'-bis(diphosphate) + H2O <=> GDP + Diphosphate (R00336, EC 3.1.7.2). Catalysed by GTP diphosphokinase / guanosine-3',5'-bis(diphosphate) 3'-diphosphatase: LVJ86_07355.
  GDP <=> GTP. GTP + Pyruvate <=> GDP + Phosphoenolpyruvate (R00430, EC 2.7.1.40). Catalysed by pyruvate kinase: pyk.
  GTP <=> 3',5'-Cyclic GMP. GTP <=> 3',5'-Cyclic GMP + Diphosphate (R00434, EC 4.6.1.1). Catalysed by adenylate cyclase: LVJ86_00890.
  Guanine <=> GMP. GMP + Diphosphate <=> Guanine + 5-Phospho-alpha-D-ribose 1-diphosphate (R01229, EC 2.4.2.8). Catalysed by hypoxanthine phosphoribosyltransferase: LVJ86_01675.
  Xanthine <=> Xanthosine 5'-phosphate. Xanthosine 5'-phosphate + Diphosphate <=> Xanthine + 5-Phospho-alpha-D-ribose 1-diphosphate (R02142, EC 2.4.2.8). Catalysed by hypoxanthine phosphoribosyltransferase: LVJ86_01675.
  Xanthosine 5'-phosphate <=> Xanthosine. Xanthosine 5'-phosphate + H2O <=> Xanthosine + Orthophosphate (R02719, EC 3.1.3.5). Catalysed by 5'/3'-nucleotidase: surE.
  Xanthosine <=> Xanthine. Xanthosine + Orthophosphate <=> Xanthine + alpha-D-Ribose 1-phosphate (R02297, EC 2.4.2.1). Catalysed by purine/pyrimidine-nucleoside phosphorylase: LVJ86_07190.
  dGTP <=> dGMP. dGTP + H2O <=> dGMP + Diphosphate (R01855, EC 3.6.1.-). Catalysed by XTP/dITP diphosphohydrolase: rdgB (LVJ86_08155).
  dGTP <=> Deoxyguanosine. dGTP + H2O <=> Deoxyguanosine + Triphosphate (R01856, EC 3.1.5.1). Catalysed by dGTPase: LVJ86_06220.
  Deoxyguanosine <=> dGMP. dGMP + H2O <=> Deoxyguanosine + Orthophosphate (R01968, EC 3.1.3.5). Catalysed by 5'/3'-nucleotidase: surE.
  Dihydrofolate <=> Folate. Dihydrofolate + NAD+ <=> Folate + NADH + H+ (R02235, EC 1.5.1.3). Catalysed by dihydrofolate reductase: LVJ86_03440.
  Folate <=> Tetrahydrofolate. Tetrahydrofolate + 2 NAD+ <=> Folate + 2 NADH + 2 H+ (R00937, EC 1.5.1.3). Catalysed by dihydrofolate reductase: LVJ86_03440.
  Tetrahydrofolate <=> 10-Formyltetrahydrofolate. 10-Formyltetrahydrofolate + H2O <=> Formate + Tetrahydrofolate (R00944, EC 3.5.1.10). Catalysed by formyltetrahydrofolate deformylase: purU (LVJ86_09985).
  Folinic acid <=> 5,10-Methenyltetrahydrofolate. ATP + Folinic acid + H+ <=> ADP + Orthophosphate + 5,10-Methenyltetrahydrofolate (R02301, EC 6.3.3.2). Catalysed by 5-formyltetrahydrofolate cyclo-ligase: LVJ86_10530.
  Tetrahydrofolate <=> 10-Formyltetrahydrofolate. L-Methionyl-tRNA + 10-Formyltetrahydrofolate <=> Tetrahydrofolate + N-Formylmethionyl-tRNA (R03940, EC 2.1.2.9). Catalysed by methionyl-tRNA formyltransferase: fmt (LVJ86_00715).
  Tetrahydrofolate <=> 5,10-Methenyltetrahydrofolate. 5'-Phosphoribosylglycinamide + 5,10-Methenyltetrahydrofolate + H2O <=> 5'-Phosphoribosyl-N-formylglycinamide + Tetrahydrofolate (R04326, EC 2.1.2.2). Catalysed by phosphoribosylglycinamide formyltransferase 1: purN.
  Folate <=> Tetrahydrofolate. Tetrahydrofolate + 2 NADP+ <=> Folate + 2 NADPH + 2 H+ (R00940, EC 1.5.1.3). Catalysed by dihydrofolate reductase: LVJ86_03440.
  Dihydrofolate <=> Folate. Dihydrofolate + NADP+ <=> Folate + NADPH + H+ (R02236, EC 1.5.1.3). Catalysed by dihydrofolate reductase: LVJ86_03440.
  Thiosulfate <=> Sulfite. Thiosulfate + Cyanide ion <=> Sulfite + Thiocyanate (R01931, EC 2.8.1.1). Catalysed by thiosulfate sulfurtransferase: LVJ86_03940.
  P1,P4-Bis(5'-adenosyl)tetraphosphate <=> ADP. P1,P4-Bis(5'-adenosyl)tetraphosphate + H2O <=> 2 ADP (R00125, EC 3.6.1.41). Catalysed by bis(5'-nucleosyl)-tetraphosphatase (symmetrical): LVJ86_08170.
  Adenosine <=> Adenine. Adenosine + Orthophosphate <=> Adenine + alpha-D-Ribose 1-phosphate (R01561, EC 2.4.2.1). Catalysed by purine-nucleoside/S-methyl-5'-thioadenosine phosphorylase / adenosine deaminase: pgeF; purine/pyrimidine-nucleoside phosphorylase: LVJ86_07190.
  AMP <=> Adenine. AMP + Diphosphate <=> Adenine + 5-Phospho-alpha-D-ribose 1-diphosphate (R00190, EC 2.4.2.7). Catalysed by adenine phosphoribosyltransferase: LVJ86_07340.
  ATP <=> 3',5'-Cyclic AMP. ATP <=> 3',5'-Cyclic AMP + Diphosphate (R00089, EC 4.6.1.1). Catalysed by adenylate cyclase: LVJ86_00890.
  dATP <=> dADP. dATP + Pyruvate <=> dADP + Phosphoenolpyruvate (R01138, EC 2.7.1.40). Catalysed by pyruvate kinase: pyk.
  dADP <=> dAMP. ATP + dAMP <=> ADP + dADP (R01547, EC 2.7.4.3). Catalysed by adenylate kinase: adk.
  dAMP <=> Deoxyadenosine. dAMP + H2O <=> Deoxyadenosine + Orthophosphate (R02088, EC 3.1.3.5). Catalysed by 5'/3'-nucleotidase: surE.
  L-Methionine <=> L-Methionine S-oxide. L-Methionine + Thioredoxin disulfide + H2O <=> L-Methionine S-oxide + Thioredoxin (R02025, EC 1.8.4.14). Catalysed by L-methionine (R)-S-oxide reductase: LVJ86_09015.
  1-(5'-Phosphoribosyl)-5-amino-4-imidazolecarboxamide <=> 5-Amino-4-imidazolecarboxyamide. 1-(5'-Phosphoribosyl)-5-amino-4-imidazolecarboxamide + Diphosphate <=> 5-Amino-4-imidazolecarboxyamide + 5-Phospho-alpha-D-ribose 1-diphosphate (R04378, EC 2.4.2.7). Catalysed by adenine phosphoribosyltransferase: LVJ86_07340.
  IMP <=> Hypoxanthine. IMP + Diphosphate <=> Hypoxanthine + 5-Phospho-alpha-D-ribose 1-diphosphate (R01132, EC 2.4.2.8). Catalysed by hypoxanthine phosphoribosyltransferase: LVJ86_01675.
  Dimethylallyl diphosphate <=> tRNA containing 6-isopentenyladenosine. Dimethylallyl diphosphate + tRNA adenine <=> Diphosphate + tRNA containing 6-isopentenyladenosine (R01122, EC 2.5.1.75). Catalysed by tRNA dimethylallyltransferase: miaA (LVJ86_08500).
  2-Oxobutanoate <=> Propanoyl-CoA. 2-Oxobutanoate + CoA <=> Propanoyl-CoA + Formate (R06987, EC 2.3.1.54). Catalysed by formate C-acetyltransferase: pflB.
  D-Fructose <=> D-Fructose 6-phosphate. ATP + D-Fructose <=> ADP + D-Fructose 6-phosphate (R00760, EC 2.7.1.4). Catalysed by fructokinase: LVJ86_01930.
  D-Fructose 1-phosphate <=> Glycerone phosphate. D-Fructose 1-phosphate <=> Glycerone phosphate + D-Glyceraldehyde (R02568, EC 4.1.2.13). Catalysed by fructose-bisphosphate aldolase, class II: fba.
  D-Mannose <=> D-Mannose 6-phosphate. Protein N(pi)-phospho-L-histidine + D-Mannose <=> Protein histidine + D-Mannose 6-phosphate (R02630, EC 2.7.1.191). Catalysed by mannose PTS system EIIA component: LVJ86_01670.
  beta-D-Glucose <=> beta-D-Glucose 6-phosphate. ATP + beta-D-Glucose <=> ADP + beta-D-Glucose 6-phosphate (R01600, EC 2.7.1.2). Catalysed by glucokinase: LVJ86_09095.
  CTP <=> CMP. CTP + H2O <=> CMP + Diphosphate (R00515, EC 3.6.1.-). Catalysed by nucleoside triphosphate pyrophosphatase: LVJ86_08585.
  CMP <=> Cytidine. CMP + H2O <=> Cytidine + Orthophosphate (R00511, EC 3.1.3.5). Catalysed by 5'/3'-nucleotidase: surE.
  Cytidine <=> Cytosine. Cytidine + Orthophosphate <=> Cytosine + alpha-D-Ribose 1-phosphate (R02296, EC 2.4.2.2). Catalysed by purine/pyrimidine-nucleoside phosphorylase: LVJ86_07190.
  CMP <=> Cytidine. ATP + Cytidine <=> ADP + CMP (R00513, EC 2.7.1.48). Catalysed by uridine kinase: udk (LVJ86_00475).
  CMP <=> Cytidine. UTP + Cytidine <=> UDP + CMP (R00516). Catalysed by uridine kinase: udk.
  CMP <=> Cytidine. GTP + Cytidine <=> GDP + CMP (R00517, EC 2.7.1.48). Catalysed by uridine kinase: udk.
  CMP <=> Cytidine. dATP + Cytidine <=> dADP + CMP (R01548). Catalysed by uridine kinase: udk.
  CMP <=> Cytidine. dGTP + Cytidine <=> dGDP + CMP (R02091). Catalysed by uridine kinase: udk.
  CMP <=> Cytidine. dCTP + Cytidine <=> dCDP + CMP (R02371). Catalysed by uridine kinase: udk.
  CMP <=> Cytidine. dUTP + Cytidine <=> dUDP + CMP (R02372). Catalysed by uridine kinase: udk.
  CDP <=> CMP. ATP + CMP <=> ADP + CDP (R00512, EC 2.7.4.25). Catalysed by CMP/dCMP kinase: cmk (LVJ86_04710).
  dCTP <=> dUTP. dCTP + H2O <=> dUTP + Ammonia (R02325, EC 3.5.4.13). Catalysed by dCTP deaminase: dcd (LVJ86_01875).
  dUDP <=> dUMP. ATP + dUMP <=> ADP + dUDP (R02098, EC 2.7.4.9). Catalysed by dTMP kinase: tmk.
  L-Serine <=> D-Serine (R00589, EC 5.1.1.10). Catalysed by amino-acid racemase: LVJ86_09160; amino-acid racemase: alr.
  D-Serine <=> Pyruvate. D-Serine <=> Pyruvate + Ammonia (R00221, EC 4.3.1.18). Catalysed by D-serine dehydratase: LVJ86_10525.
  L-Serine <=> Dehydroalanine. L-Serine <=> Dehydroalanine + H2O (R00590, EC 4.3.1.17). Catalysed by L-serine dehydratase: LVJ86_10445.
  L-Serine <=> 5,10-Methylenetetrahydromethanopterin. L-Serine + 5,6,7,8-Tetrahydromethanopterin <=> 5,10-Methylenetetrahydromethanopterin + Glycine + H2O (R09099, EC 2.1.2.1). Catalysed by glycine hydroxymethyltransferase: LVJ86_06240.
  N-Acetyl-D-glucosamine <=> N-Acetyl-alpha-D-glucosamine 1-phosphate. N-Acetyl-D-glucosamine + ATP <=> N-Acetyl-alpha-D-glucosamine 1-phosphate + ADP (R08968, EC 2.7.1.162, 2.7.1.-). Catalysed by N-acetylmuramate 1-kinase: LVJ86_10785.
  Chitobiose <=> N-Acetyl-D-glucosamine. Chitobiose + H2O <=> 2 N-Acetyl-D-glucosamine (R00022, EC 3.2.1.52). Catalysed by beta-N-acetylhexosaminidase: nagZ (LVJ86_02940).
  Uroporphyrinogen I <=> Coproporphyrinogen I. Uroporphyrinogen I <=> Coproporphyrinogen I + 4 CO2 (R04972, EC 4.1.1.37). Catalysed by uroporphyrinogen decarboxylase: hemE.
  Hydroxyproline <=> L-1-Pyrroline-3-hydroxy-5-carboxylate. Hydroxyproline + NAD+ <=> L-1-Pyrroline-3-hydroxy-5-carboxylate + NADH + H+ (R03291, EC 1.5.1.2). Catalysed by pyrroline-5-carboxylate reductase: proC.
  Hydroxyproline <=> L-1-Pyrroline-3-hydroxy-5-carboxylate. Hydroxyproline + NADP+ <=> L-1-Pyrroline-3-hydroxy-5-carboxylate + NADPH + H+ (R03293, EC 1.5.1.2). Catalysed by pyrroline-5-carboxylate reductase: proC.
  alpha-D-Ribose 1-phosphate <=> D-Ribose 5-phosphate (R01057, EC 5.4.2.2). Catalysed by phosphomannomutase / phosphoglucomutase: LVJ86_03570.
  UMP <=> UTP. UTP + H2O <=> UMP + Diphosphate (R00662, EC 3.6.1.-). Catalysed by nucleoside triphosphate pyrophosphatase: LVJ86_08585.
  UMP <=> Uridine. UMP + H2O <=> Uridine + Orthophosphate (R00963, EC 3.1.3.5). Catalysed by 5'/3'-nucleotidase: surE.
  UMP <=> Uracil. UMP + Diphosphate <=> Uracil + 5-Phospho-alpha-D-ribose 1-diphosphate (R00966, EC 2.4.2.9). Catalysed by uracil phosphoribosyltransferase: upp (LVJ86_04880).
  UMP <=> Uridine. UTP + Uridine <=> UDP + UMP (R00967). Catalysed by uridine kinase: udk.
  UMP <=> Uridine. GTP + Uridine <=> GDP + UMP (R00968, EC 2.7.1.48). Catalysed by uridine kinase: udk.
  UMP <=> Uridine. ITP + Uridine <=> IDP + UMP (R00970). Catalysed by uridine kinase: udk.
  UMP <=> Uridine. dGTP + Uridine <=> dGDP + UMP (R01880). Catalysed by uridine kinase: udk.
  UMP <=> Uridine. dTTP + Uridine <=> dTDP + UMP (R02097). Catalysed by uridine kinase: udk.
  UMP <=> Uridine. dCTP + Uridine <=> dCDP + UMP (R02327). Catalysed by uridine kinase: udk.
  UMP <=> Uridine. dUTP + Uridine <=> dUDP + UMP (R02332). Catalysed by uridine kinase: udk.
  Thiamin diphosphate <=> Thiamin monophosphate. Thiamin diphosphate + H2O <=> Thiamin monophosphate + Orthophosphate (R00615, EC 3.6.1.-). Catalysed by ribosome biogenesis GTPase / thiamine phosphate phosphatase: rsgA.
  Thiamin diphosphate <=> Thiamin triphosphate. Thiamin diphosphate + ADP <=> Thiamin triphosphate + AMP (R11319, EC 2.7.4.3). Catalysed by adenylate kinase: adk.
  Inositol 1-phosphate <=> myo-Inositol. Inositol 1-phosphate + H2O <=> myo-Inositol + Orthophosphate (R01185, EC 3.1.3.25). Catalysed by myo-inositol-1(or 4)-monophosphatase: LVJ86_01640, LVJ86_03020.
  Menaquinone <=> Menaquinol. Menaquinone + H+ + NADH <=> Menaquinol + NAD+ (R02964, EC 1.6.5.2). Catalysed by NAD(P)H dehydrogenase (quinone): wrbA (LVJ86_01565).
  2-Polyprenyl-6-methoxyphenol <=> 2-Polyprenyl-6-methoxy-1,4-benzoquinone. 2-Polyprenyl-6-methoxyphenol + Oxygen <=> 2-Polyprenyl-6-methoxy-1,4-benzoquinone + H2O (R08773, EC 1.14.13.-). Catalysed by 2-octaprenyl-6-methoxyphenol hydroxylase: LVJ86_08020.
  2-Polyprenyl-6-methoxy-1,4-benzoquinone <=> 2-Polyprenyl-3-methyl-6-methoxy-1,4-benzoquinone. 2-Polyprenyl-6-methoxy-1,4-benzoquinone + S-Adenosyl-L-methionine <=> 2-Polyprenyl-3-methyl-6-methoxy-1,4-benzoquinone + S-Adenosyl-L-homocysteine (R08774). Catalysed by demethylmenaquinone methyltransferase / 2-methoxy-6-polyprenyl-1,4-benzoquinol methylase: ubiE.
  2-Polyprenyl-3-methyl-6-methoxy-1,4-benzoquinone <=> 2-Polyprenyl-3-methyl-5-hydroxy-6-methoxy-1,4-benzoquinone. 2-Polyprenyl-3-methyl-6-methoxy-1,4-benzoquinone + Reduced acceptor + Oxygen <=> 2-Polyprenyl-3-methyl-5-hydroxy-6-methoxy-1,4-benzoquinone + Acceptor + H2O (R08775, EC 1.14.13.-). Catalysed by 3-demethoxyubiquinol 3-hydroxylase: coq7.
  Links Ubiquinol and Ubiquinone. 2 Ubiquinol + Oxygen + 4 H+ <=> 2 Ubiquinone + 2 H2O + 4 H+ (R11325, EC 7.1.1.7). Catalysed by cytochrome bd ubiquinol oxidase subunit I: LVJ86_07865; cytochrome bd ubiquinol oxidase subunit II: cydB (LVJ86_07860).
  meso-2,6-Diaminoheptanedioate <=> UDP-N-acetylmuramoyl-L-alanyl-gamma-D-glutamyl-meso-2,6-diaminopimelate. ATP + UDP-N-acetylmuramoyl-L-alanyl-D-glutamate + meso-2,6-Diaminoheptanedioate <=> ADP + Orthophosphate + UDP-N-acetylmuramoyl-L-alanyl-gamma-D-glutamyl-meso-2,6-diaminopimelate (R02788, EC 6.3.2.13). Catalysed by UDP-N-acetylmuramoyl-L-alanyl-D-glutamate--2,6-diaminopimelate ligase: LVJ86_09765.
  UDP-N-acetylmuramoyl-L-alanyl-gamma-D-glutamyl-meso-2,6-diaminopimelate <=> UDP-N-acetylmuramoyl-L-alanyl-D-glutamyl-6-carboxy-L-lysyl-D-alanyl-D-alanine. ATP + UDP-N-acetylmuramoyl-L-alanyl-gamma-D-glutamyl-meso-2,6-diaminopimelate + D-Alanyl-D-alanine <=> ADP + Orthophosphate + UDP-N-acetylmuramoyl-L-alanyl-D-glutamyl-6-carboxy-L-lysyl-D-alanyl-D-alanine (R04617, EC 6.3.2.10). Catalysed by UDP-N-acetylmuramoyl-tripeptide--D-alanyl-D-alanine ligase: LVJ86_09755.
  UDP-N-acetylmuramoyl-L-alanyl-D-glutamyl-6-carboxy-L-lysyl-D-alanyl-D-alanine <=> Undecaprenyl-diphospho-N-acetylmuramoyl-L-alanyl-D-glutamyl-meso-2,6-diaminopimeloyl-D-alanyl-D-alanine. UDP-N-acetylmuramoyl-L-alanyl-D-glutamyl-6-carboxy-L-lysyl-D-alanyl-D-alanine + di-trans,poly-cis-Undecaprenyl phosphate <=> UMP + Undecaprenyl-diphospho-N-acetylmuramoyl-L-alanyl-D-glutamyl-meso-2,6-diaminopimeloyl-D-alanyl-D-alanine (R05630, EC 2.7.8.13). Catalysed by phospho-N-acetylmuramoyl-pentapeptide-transferase: mraY (LVJ86_09750).
  Undecaprenyl-diphospho-N-acetylmuramoyl-L-alanyl-D-glutamyl-meso-2,6-diaminopimeloyl-D-alanyl-D-alanine <=> Undecaprenyl-diphospho-N-acetylmuramoyl-(N-acetylglucosamine)-L-alanyl-D-glutamyl-meso-2,6-diaminopimeloyl-D-alanyl-D-alanine. Undecaprenyl-diphospho-N-acetylmuramoyl-L-alanyl-D-glutamyl-meso-2,6-diaminopimeloyl-D-alanyl-D-alanine + UDP-N-acetyl-alpha-D-glucosamine <=> Undecaprenyl-diphospho-N-acetylmuramoyl-(N-acetylglucosamine)-L-alanyl-D-glutamyl-meso-2,6-diaminopimeloyl-D-alanyl-D-alanine + UDP (R05032, EC 2.4.1.227). Catalysed by UDP-N-acetylglucosamine--N-acetylmuramyl-(pentapeptide) pyrophosphoryl-undecaprenol N-acetylglucosamine transferase: murG (LVJ86_09730).
  Sucrose <=> D-Glucose 1-phosphate. Sucrose + Orthophosphate <=> D-Fructose + D-Glucose 1-phosphate (R00803, EC 2.4.1.7). Catalysed by sucrose phosphorylase: gtfA (LVJ86_05650).
  D-Glucuronolactone <=> D-Glucarate. D-Glucuronolactone + NAD+ + 2 H2O <=> D-Glucarate + NADH + H+ (R02957, EC 1.2.1.3). Catalysed by aldehyde dehydrogenase (NAD+): LVJ86_09255.
  O-Succinyl-L-homoserine <=> 2-Oxobutanoate. O-Succinyl-L-homoserine + H2O <=> 2-Oxobutanoate + Succinate + Ammonia (R00999, EC 2.5.1.48). Catalysed by cystathionine gamma-synthase: LVJ86_08385.
  O-Succinyl-L-homoserine <=> L-Homocysteine. O-Succinyl-L-homoserine + Hydrogen sulfide <=> L-Homocysteine + Succinate (R01288, EC 2.5.1.48, 2.5.1.-). Catalysed by cystathionine gamma-synthase: LVJ86_08385; O-succinylhomoserine sulfhydrylase: metZ (LVJ86_06110).
  Indole-3-acetaldehyde <=> Indole-3-acetate. Indole-3-acetaldehyde + NAD+ + H2O <=> Indole-3-acetate + NADH + H+ (R02678, EC 1.2.1.3). Catalysed by aldehyde dehydrogenase (NAD+): LVJ86_09255.
  (Indol-3-yl)acetamide <=> Indole-3-acetate. (Indol-3-yl)acetamide + H2O <=> Indole-3-acetate + Ammonia (R03096, EC 3.5.1.4). Catalysed by amidase: LVJ86_08715.
  3-Hydroxyanthranilate <=> Cinnavalininate. 2 3-Hydroxyanthranilate + 4 Oxygen <=> Cinnavalininate + 2 Superoxide + 2 Hydrogen peroxide + 2 H+ (R02670, EC 1.11.1.6). Catalysed by catalase: LVJ86_01610.
  Nicotinate D-ribonucleotide <=> Nicotinate. Nicotinate D-ribonucleotide + Diphosphate + ADP + Orthophosphate <=> Nicotinate + 5-Phospho-alpha-D-ribose 1-diphosphate + ATP + H2O + H+ (R01724, EC 6.3.4.21). Catalysed by nicotinate phosphoribosyltransferase: pncB (LVJ86_01830).
  Nicotinate <=> Nicotinamide. Nicotinamide + H2O <=> Nicotinate + Ammonia (R01268, EC 3.5.1.19). Catalysed by nicotinamidase/pyrazinamidase: LVJ86_00035, LVJ86_06660.
  Nicotinate D-ribonucleotide <=> Nicotinate D-ribonucleoside. Nicotinate D-ribonucleotide + H2O <=> Nicotinate D-ribonucleoside + Orthophosphate (R03346, EC 3.1.3.5). Catalysed by 5'/3'-nucleotidase: surE.
  NAD+ <=> NADP+. ATP + NAD+ <=> ADP + NADP+ (R00104, EC 2.7.1.23). Catalysed by NAD+ kinase: LVJ86_06560.
  NAD+ <=> Nicotinamide. NAD+ + Histone N6-acetyl-L-lysine + H2O <=> Nicotinamide + Histone-L-lysine + O-Acetyl-ADP-ribose + H+ (R10633, EC 2.3.1.286). Catalysed by NAD-dependent protein deacetylase/lipoamidase: LVJ86_03960.
